Pentose and glucuronate interconversions in Ligilactobacillus salivarius
Subsystem of Lactobacillus salivarius strain CCuG38008 (Tjmoutinho/Lactobacillus), a genome-scale metabolic model of Ligilactobacillus salivarius. It holds 8 reactions and 12 genes.
The model file names no subsystems; reactions are grouped by the subsystem or pathway that their identifiers have in BiGG, VMH, KEGG or MetaCyc, so a group may be only a fragment of its pathway.

- Xylose ⇌ D-Lyxulose in the cytosol. D-xylose aldose-ketose-isomerase (EC 5.3.1.5), encoded by 1624__SBML_DOTASBML_DOT__peg_._216.
- UTP + Glucose-1-phosphate ⇌ PPi + UDP-glucose in the cytosol. UTP:alpha-D-glucose-1-phosphate uridylyltransferase (EC 2.7.7.9), encoded by 1624__SBML_DOTASBML_DOT__peg_._999.
- H2O + 2 NAD + UDP-glucose ⇌ 2 NADH + 3 H+ + UDPglucuronate in the cytosol. UDP-glucose:NAD+ 6-oxidoreductase (EC 1.1.1.22), encoded by 1624__SBML_DOTASBML_DOT__peg_._1305 or 1624__SBML_DOTASBML_DOT__peg_._729.
- NAD + 2-keto-3-deoxygluconate ⇌ NADH + H+ + 2,5-Diketo-3-deoxy-D-gluconate in the cytosol. 2-Dehydro-3-deoxy-D-gluconate:NAD+ 5-oxidoreductase (EC 1.1.1.125, 1.1.1.127), encoded by 1624__SBML_DOTASBML_DOT__peg_._1669 or 1624__SBML_DOTASBML_DOT__peg_._1669.
- L-ribulose-5-phosphate ⇌ L-Xylulose 5-phosphate in the cytosol. L-ribulose-5-phosphate 3-epimerase (EC 5.-.-.-, 5.1.3.1, 5.1.3.22), encoded by 1624__SBML_DOTASBML_DOT__peg_._1012 or 1624__SBML_DOTASBML_DOT__peg_._1242.
- NADP + L-Lyxitol ⇌ NADPH + H+ + L-Arabinose in the cytosol. L-Arabitol:NADP+ 1-oxidoreductase (EC 1.1.1.21), encoded by 1624__SBML_DOTASBML_DOT__peg_._1413 or 1624__SBML_DOTASBML_DOT__peg_._1601 or 1624__SBML_DOTASBML_DOT__peg_._460.
- L-Arabinose ⇌ L-Ribulose in the cytosol. L-Arabinose aldose-ketose-isomerase (EC 5.3.1.4), encoded by 1624__SBML_DOTASBML_DOT__peg_._1364.
- L-Xylulose 1-phosphate ⇌ Glycerone-phosphate + Glycolaldehyde in the cytosol. L-xylulose 1-phosphate glycolaldehyde-lyase (glycerone-phosphate-forming) (EC 4.1.2.19), encoded by 1624__SBML_DOTASBML_DOT__peg_._1248.

Genes: 1624__SBML_DOTASBML_DOT__peg_._1305, 1624__SBML_DOTASBML_DOT__peg_._729, 1624__SBML_DOTASBML_DOT__peg_._1364, 1624__SBML_DOTASBML_DOT__peg_._216, 1624__SBML_DOTASBML_DOT__peg_._999, 1624__SBML_DOTASBML_DOT__peg_._1669, 1624__SBML_DOTASBML_DOT__peg_._1012, 1624__SBML_DOTASBML_DOT__peg_._1242, 1624__SBML_DOTASBML_DOT__peg_._1413, 1624__SBML_DOTASBML_DOT__peg_._1601, 1624__SBML_DOTASBML_DOT__peg_._460, 1624__SBML_DOTASBML_DOT__peg_._1248